Ubiquinone Biosynthesis in an organism or community that the file does not name
Subsystem of BC07_57 (blhansen/GEM_method_review), a genome-scale metabolic model of an organism or community that the file does not name. It holds 13 reactions and 4 genes.
The model file names no subsystems; reactions are grouped by the subsystem or pathway that their identifiers have in BiGG, VMH, KEGG or MetaCyc, so a group may be only a fragment of its pathway.

1. 3-(4-hydroxyphenyl-)lactate formation (34HPLFM), EC 1.1.1.222, 1.1.1.237
   3-(4-hydroxyphenyl)pyruvate + H+ + NADH(2-) => 3-(4-hydroxyphenyl)lactate + NAD(1-)  (mitochondrion)

2. 4-hydroxycinnamate formation (T4HCINNMFM), EC 4.2.1.-
   3-(4-hydroxyphenyl)lactate => trans-4-coumarate + H2O  (mitochondrion)

3. p-coumaroyl-CoA formation (COUCOAFm), EC 6.2.1.12
   trans-4-coumarate + ATP(4-) + coenzyme A(4-) => AMP(2-) + 4-coumaroyl-CoA(4-) + diphosphate(3-)  (mitochondrion)

4. 4-hydroxybenzoyl-CoA formation (4HBZCOAFm)
   coenzyme A(4-) + 4-coumaroyl-CoA(4-) + H2O + NAD(1-) => 4-hydroxybenoyl-CoA + acetyl-CoA(4-) + H+ + NADH(2-)  (mitochondrion)

5. 4-hydroxybenzoate formation (4HBZFm), EC 3.1.2.23
   4-hydroxybenoyl-CoA + H2O => 4-hydroxybenzoate + coenzyme A(4-) + H+  (mitochondrion)

6. Hydroxybenzoate Decaprenyltransferase (HBZOPT10m), EC 2.5.1.39
   4-hydroxybenzoate + all trans Decaprenyl diphosphate => 4-hydroxy-3-all-trans-decaprenylbenzoic acid + diphosphate(3-)  (mitochondrion)
   Genes: HGNC:25223

7. Hydroxylation of 3-Decaprenyl-4-hydroxybenzoate (NADH) (3DPHBH1)
   4-hydroxy-3-all-trans-decaprenylbenzoic acid + H+ + NADH(2-) + dioxygen => 3-decaprenyl-4,5-dihydroxybenzoic acid + H2O + NAD(1-)  (mitochondrion)

8. dihydroxydecaprenylbenzoate methyltransferase (DHDPBMTm)
   3-decaprenyl-4,5-dihydroxybenzoic acid + S-adenosyl-L-methionine => 3-decaprenyl-4-hydroxy-5-methoxybenzoic acid + S-adenosyl-L-homocysteine + H+  (mitochondrion)
   Genes: HGNC:18175

9. 3-Decaprenyl-4-hydroxy-5-methoxybenzoate  decarboxylation (DPHMBDCm), EC 4.1.1
   3-decaprenyl-4-hydroxy-5-methoxybenzoic acid + H+ => 2-decaprenyl-6-methoxyphenol + CO2  (mitochondrion)

10. Ubiquinone biosynthesis monooxgenase COQ6 (COQ6m)
   2-decaprenyl-6-methoxyphenol + dioxygen => 2-decaprenyl-6-methoxy-1,4-benzoquinone + H2O  (mitochondrion)
   Genes: HGNC:20233

11. Ubiquinone biosynthesis methyltransferase COQ5 (COQ5m)
   2-decaprenyl-6-methoxy-1,4-benzoquinone + S-adenosyl-L-methionine => 2-decaprenyl-6-methoxy-3-methyl-1,4-benzoquinone + S-adenosyl-L-homocysteine + H+  (mitochondrion)

12. Ubiquinone biosynthesis COQ7 (COQ7m)
   2-decaprenyl-6-methoxy-3-methyl-1,4-benzoquinone + H+ + NADPH(4-) + dioxygen => 2-decaprenyl-5-hydroxy-6-methoxy-3-methyl-1,4-benzoquinone + H2O + NADP(3-)  (mitochondrion)
   Genes: HGNC:2244

13. methyltransferase COQ3 (COQ3m)
   2-decaprenyl-5-hydroxy-6-methoxy-3-methyl-1,4-benzoquinone + S-adenosyl-L-methionine => S-adenosyl-L-homocysteine + H+ + coenzyme Q10  (mitochondrion)
   Genes: HGNC:18175